One subsystem of Fusobacterium nucleatum subsp nucleatum ATCC 25586 (Bhagyasri20/ScRNA_seq), a genome-scale metabolic model of Fusobacterium nucleatum: 29 reactions and 28 genes.
The model file names no subsystems; reactions are grouped by the subsystem or pathway that their identifiers have in BiGG, VMH, KEGG or MetaCyc, so a group may be only a fragment of its pathway.

1. 5-dehydro-D-gluconate reductase, EC 1.1.1, 1.1.1.69
   5-Dehydro-D-gluconate + Proton + Nicotinamide adenine dinucleotide phosphate - reduced ⇌ D-gluconate + Nicotinamide adenine dinucleotide phosphate  (cytosol)
   Genes: 68766.4.peg.2018

2. N-Acetylneuraminate lyase, EC 4.1.3.3
   N-acetylneuraminate → N-acetyl-D-mannosamine + Pyruvate  (cytosol)
   Genes: 68766.4.peg.1831

3. N-Acetyl-D-Mannosamine Kinase, EC 2.7.1.60
   N-acetyl-D-mannosamine + ATP-energy → N-acetyl-D-mannosamine 6-phosphate(2-) + ADP + Proton  (cytosol)
   Genes: 68766.4.peg.1830

4. N-acetylmannosamine 6-phosphate epimerase, EC 5.1.3.9
   N-acetyl-D-mannosamine 6-phosphate(2-) ⇌ N-acetyl-D-glucosamine 6-phosphate(2-)  (cytosol)
   Genes: 68766.4.peg.1832

5. N-Acetylglucosamine-6-Phosphate Deacetylase, EC 3.5.1.25
   N-acetyl-D-glucosamine 6-phosphate(2-) + Water → Acetate + D-Glucosamine 6-phosphate  (cytosol)
   Genes: 68766.4.peg.1224

6. Glucosamine-6-Phosphate Deaminase, EC 3.5.99.6
   D-Glucosamine 6-phosphate + Water → D-Fructose 6-phosphate + Ammonium  (cytosol)
   Genes: 68766.4.peg.1234

7. Alcohol dehydrogenase (butanol), EC 1.1.1, 1.1.1.-
   Butanol + Nicotinamide adenine dinucleotide ⇌ Butanal + Proton + Nicotinamide adenine dinucleotide - reduced  (cytosol)
   Genes: 68766.4.peg.538

8. Dihydroxyacetone phosphotransferase, EC 2.7.1.121
   Glycerone + Phosphoenolpyruvate → Dihydroxyacetone phosphate + Pyruvate  (cytosol)
   Genes: 68766.4.peg.367 or 68766.4.peg.366 or 68766.4.peg.368 or 68766.4.peg.366

9. Arabinose-5-phosphate isomerase, EC 5.3.1.13
   D-ribulose 5-phosphate(2-) ⇌ D-Arabinose 5-phosphate  (cytosol)
   Genes: 68766.4.peg.1008

10. Alcohol dehydrogenase (glycerol), EC 1.1.1.21, 1.1.1.72
   D-Glyceraldehyde + Proton + Nicotinamide adenine dinucleotide - reduced ⇌ Glycerol + Nicotinamide adenine dinucleotide  (cytosol)
   Genes: 68766.4.peg.78

11. Glycerol Kinase, EC 2.7.1.30
   ATP-energy + Glycerol → ADP + Glycerol 3-phosphate + Proton  (cytosol)
   Genes: 68766.4.peg.369

12. Glycerol-3-phosphate dehydrogenase (NADP), EC 1.1.1.94
   Glycerol 3-phosphate + Nicotinamide adenine dinucleotide phosphate → Dihydroxyacetone phosphate + Proton + Nicotinamide adenine dinucleotide phosphate - reduced  (cytosol)
   Genes: 68766.4.peg.1019

13. Phosphoglucomutase, EC 5.4.2.2, 5.4.2.5, 5.4.2.8
   D-Glucose 1-phosphate ⇌ D-Glucose 6-phosphate  (cytosol)

14. Phosphopentomutase, EC 5.4.2, 5.4.2.2, 5.4.2.7
   Alpha-D-ribose 1-phosphate ⇌ Alpha-D-ribose 5-phosphate  (cytosol)

15. UDPglucose 4-Epimerase, EC 5.1.3.2
   UDPglucose ⇌ UDP-D-galactose(2-)  (cytosol)
   Genes: 68766.4.peg.17 or 68766.4.peg.1520

16. Tartronate semialdehyde reductase, EC 1.1.1, 1.1.1.60
   Tartronate semialdehyde + Proton + Nicotinamide adenine dinucleotide - reduced ⇌ D-glycerate + Nicotinamide adenine dinucleotide  (cytosol)

17. Amylomaltase (maltotriose), EC 2.4.1.25
   Maltose + Maltotriose → D-glucose + Maltotetraose  (cytosol)
   Genes: 68766.4.peg.973

18. Amylomaltase (maltotetraose), EC 2.4.1.25
   Maltose + Maltotetraose → D-glucose + Maltopentaose  (cytosol)
   Genes: 68766.4.peg.973

19. Amylomaltase (maltopentaose), EC 2.4.1.25
   Maltose + Maltopentaose → D-glucose + Maltohexaose  (cytosol)
   Genes: 68766.4.peg.973

20. Amylomaltase (maltohexaose), EC 2.4.1.25
   Maltose + Maltohexaose → D-glucose + Maltoheptaose  (cytosol)
   Genes: 68766.4.peg.973

21. 3-hydroxyadipyl-CoA dehydrogenase (NADH), EC 1.1.1.157, 1.1.1.35
   (3S)-3-Hydroxyadipyl-CoA + Nicotinamide adenine dinucleotide → Proton + Nicotinamide adenine dinucleotide - reduced + 3-Oxo-Adipoyl CoA  (cytosol)
   Genes: 68766.4.peg.1123

22. Lactaldehyde Dehydrogenase, EC 1.2.1.22
   Water + (S)-lactaldehyde + Nicotinamide adenine dinucleotide → 2 Proton + L-lactate + Nicotinamide adenine dinucleotide - reduced  (cytosol)
   Genes: 68766.4.peg.647

23. 2-Oxobutanoate formate lyase, EC 2.3.1, 2.3.1.54
   2-Oxobutanoate + Coenzyme A → Formate + Propionyl-CoA  (cytosol)
   Genes: 68766.4.peg.1707

24. Phosphate acetyltransferase, EC 2.3.1.222, 2.3.1.8
   Hydrogenphosphate + Propionyl-CoA → Coenzyme A + Propanoyl phosphate  (cytosol)
   Genes: 68766.4.peg.1263

25. Propionate kinase, EC 2.7.2.15
   ADP + Propanoyl phosphate ⇌ ATP-energy + Propionate  (cytosol)
   Genes: 68766.4.peg.1262

26. 2-Deoxy-5-Keto-D-gluconate kinase, EC 2.7.1.92
   ATP-energy + 2-deoxy-5-keto-D-gluconic acid → ADP + 6-phosphonato-5-dehydro-2-deoxy-D-gluconate(3-) + Proton  (cytosol)
   Genes: 68766.4.peg.2019

27. Fructose-1-phosphate kinase, EC 2.7.1.56
   ATP-energy + D-Fructose 1-phosphate → ADP + D-Fructose 1,6-bisphosphate + Proton  (cytosol)
   Genes: 469604.7.peg.1073

28. Phosphofructokinase, EC 2.7.1.11, 2.7.1.144, 2.7.1.56
   ATP-energy + D-Tagatose 6-phosphate → ADP + Proton + D-Tagatose 1,6-biphosphate  (cytosol)
   Genes: 68766.4.peg.612 or (68766.4.peg.1720 or 68766.4.peg.1722)

29. 2-dehydro-3-deoxygluconokinase, EC 2.7.1.178, 2.7.1.45
   2-Dehydro-3-deoxy-D-gluconate + ATP-energy → 2-Dehydro-3-deoxy-D-gluconate 6-phosphate + ADP + Proton  (cytosol)
   Genes: 68766.4.peg.2015

Genes: 68766.4.peg.2018, 68766.4.peg.1831, 68766.4.peg.538, 68766.4.peg.1832, 68766.4.peg.2019, 68766.4.peg.367, 68766.4.peg.366, 68766.4.peg.368, 469604.7.peg.1073, 68766.4.peg.612, 68766.4.peg.1720, 68766.4.peg.1722, 68766.4.peg.1008, 68766.4.peg.78, 68766.4.peg.1019, 68766.4.peg.1262, 68766.4.peg.1263, 68766.4.peg.17, 68766.4.peg.1520, 68766.4.peg.1224, 68766.4.peg.973, 68766.4.peg.1830, 68766.4.peg.1234, 68766.4.peg.369, 68766.4.peg.1123, 68766.4.peg.647, 68766.4.peg.1707, 68766.4.peg.2015

Subsystem: Alternate Carbon Metabolism